PWY-8440 in an organism or community that the file does not name
Subsystem of Faecimonas_sp017886705_corn_gapFilled_adapted (ParkinsonLab/Chicken_microbiome), a genome-scale metabolic model of an organism or community that the file does not name. It holds 15 reactions and 4 genes.

reaction | equation | compartment | EC | gene rule | PMID
Adenosine:phosphate alpha-D-ribosyltransferase | Phosphate + Adenosine ⇌ Ribose 1-phosphate + Adenine | cytosol | 2.4.2.1 | k141_213_29433_30143 | -
Deoxyadenosine:orthophosphate ribosyltransferase | Phosphate + Deoxyadenosine ⇌ Adenine + deoxyribose-1-phosphate | cytosol | 2.4.2.1 | k141_213_29433_30143 | -
Deoxyguanosine:orthophosphate ribosyltransferase | Phosphate + Deoxyguanosine ⇌ deoxyribose-1-phosphate + Guanine | cytosol | 2.4.2.2, 2.4.2.4 | k141_213_29433_30143 or k141_214_38400_39578 | -
guanosine:phosphate alpha-D-ribosyltransferase | Phosphate + Guanosine ⇌ Ribose 1-phosphate + Guanine | cytosol | 2.4.2.1 | k141_213_29433_30143 | -
inosine:phosphate alpha-D-ribosyltransferase | Phosphate + Inosine ⇌ Ribose 1-phosphate + HYXN | cytosol | 2.4.2.1 | k141_213_29433_30143 | -
Deoxyinosine:orthophosphate ribosyltransferase | Phosphate + Deoxyinosine ⇌ deoxyribose-1-phosphate + HYXN | cytosol | 2.4.2.2, 2.4.2.4 | k141_213_29433_30143 or k141_214_38400_39578 | -
deoxyuridine:orthophosphate 2-deoxy-D-ribosyltransferase | Phosphate + Deoxyuridine ⇌ Uracil + deoxyribose-1-phosphate | cytosol | 2.4.2.2, 2.4.2.4 | k141_213_29433_30143 or k141_214_38400_39578 | -
purine-nucleoside:phosphate ribosyltransferase | Phosphate + Nebularine ⇌ Ribose 1-phosphate + Purine | cytosol | 2.4.2.1 | k141_213_29433_30143 | -
1,2-Ethanediol:NAD+ oxidoreductase | NAD + 1,2-Ethanediol ⇌ H+ + NADH + Glycolaldehyde | cytosol | 1.1.1.77 | k141_131_5611_6759 or k141_180_23451_20896 | -
Propane-1,2-diol:NAD+ oxidoreductase | NAD + 1,2-Propanediol ⇌ H+ + NADH + L-Lactaldehyde | cytosol | 1.1.1.77 | k141_131_5611_6759 or k141_180_23451_20896 | -
(S)-Propane-1,2-diol:NAD+ oxidoreductase | NAD + (2S)-propane-1,2-diol ⇌ H+ + NADH + L-Lactaldehyde | cytosol | 1.1.1.77 | k141_131_5611_6759 or k141_180_23451_20896 | -
N-Ribosylnicotinamide:orthophosphate ribosyltransferase | Phosphate + N-Ribosylnicotinamide → H+ + Ribose 1-phosphate + Nicotinamide | cytosol | 2.4.2.1 | k141_213_29433_30143 | -
Nicotinate D-ribonucleoside:orthophosphate ribosyltransferase | Phosphate + Nicotinate D-ribonucleoside → H+ + Ribose 1-phosphate + Niacin | cytosol | 2.4.2.1 | k141_213_29433_30143 | -
Xanthosine:orthophosphate ribosyltransferase | Phosphate + Xanthosine → Ribose 1-phosphate + XAN | cytosol | 2.4.2.1 | k141_213_29433_30143 | -
(R)-Propane-1,2-diol:NAD+ oxidoreductase | NAD + (R)-1,2-Propanediol ⇌ H+ + NADH + D-Lactaldehyde | cytosol | 1.1.1.77 | k141_131_5611_6759 or k141_180_23451_20896 | -

Genes: k141_213_29433_30143, k141_131_5611_6759, k141_180_23451_20896, k141_214_38400_39578